# Biosynthesis of cofactors - Cebus imitator (Panamanian white-faced capuchin)
KEGG pathway cimi01240
Organism: Cebus imitator (Panamanian white-faced capuchin) (Eukaryotes > Animals > Mammals > Primates)
The steps and any description are KEGG's general ones. This genome's genes are matched to them by orthology.
Class: Pathway map

Heme biosynthesis, animals and fungi, glycine => heme (module M00868, complete in this genome):
1) Glycine => 5-Aminolevulinate. Succinyl-CoA + Glycine <=> 5-Aminolevulinate + CoA + CO2 (R00830, EC 2.3.1.37). Catalysed by 5-aminolevulinate synthase: ALAS2 (108296996), ALAS1 (108304237).
2) 5-Aminolevulinate => Porphobilinogen. 2 5-Aminolevulinate <=> Porphobilinogen + 2 H2O (R00036, EC 4.2.1.24). Catalysed by porphobilinogen synthase: ALAD (108305604).
3) Porphobilinogen => Hydroxymethylbilane. 4 Porphobilinogen + H2O <=> Hydroxymethylbilane + 4 Ammonia (R00084, EC 2.5.1.61). Catalysed by hydroxymethylbilane synthase: HMBS (108300630).
4) Hydroxymethylbilane => Uroporphyrinogen III. Hydroxymethylbilane <=> Uroporphyrinogen III + H2O (R03165, EC 4.2.1.75). Catalysed by uroporphyrinogen-III synthase: UROS (108310770).
5) Uroporphyrinogen III => Coproporphyrinogen III. Uroporphyrinogen III <=> Coproporphyrinogen III + 4 CO2 (R03197, EC 4.1.1.37). Catalysed by uroporphyrinogen decarboxylase: UROD (108312745).
6) Coproporphyrinogen III => Protoporphyrinogen IX. Coproporphyrinogen III + Oxygen <=> Protoporphyrinogen IX + 2 CO2 + 2 H2O (R03220, EC 1.3.3.3). Catalysed by coproporphyrinogen III oxidase: CPOX (108287774).
7) Protoporphyrinogen IX => Protoporphyrin. Protoporphyrinogen IX + 3 Oxygen <=> Protoporphyrin + 3 Hydrogen peroxide (R03222, EC 1.3.3.4). Catalysed by protoporphyrinogen/coproporphyrinogen III oxidase: 108289058, PPOX (108293590).
8) Protoporphyrin => Heme. Protoporphyrin + Fe2+ <=> Heme + 2 H+ (R00310, EC 4.98.1.1). Catalysed by protoporphyrin/coproporphyrin ferrochelatase: FECH (108304555).

NAD biosynthesis, tryptophan => quinolinate => NAD (module M00912, complete in this genome):
1) L-Tryptophan => L-Formylkynurenine. L-Tryptophan + Oxygen <=> L-Formylkynurenine (R00678, EC 1.13.11.11, 1.13.11.52). Catalysed by tryptophan 2,3-dioxygenase: TDO2 (108302432); indoleamine 2,3-dioxygenase: IDO1 (108310239), IDO2 (108310249).
2) L-Formylkynurenine => L-Kynurenine. L-Formylkynurenine + H2O <=> Formate + L-Kynurenine (R01959, EC 3.5.1.9). Catalysed by arylformamidase: AFMID (108301750).
3) L-Kynurenine => 3-Hydroxy-L-kynurenine. L-Kynurenine + Oxygen + NADPH + H+ <=> 3-Hydroxy-L-kynurenine + NADP+ + H2O (R01960, EC 1.14.13.9). Catalysed by kynurenine 3-monooxygenase: KMO (108306958).
4) 3-Hydroxy-L-kynurenine => 3-Hydroxyanthranilate. 3-Hydroxy-L-kynurenine + H2O <=> 3-Hydroxyanthranilate + L-Alanine (R02668, EC 3.7.1.3). Catalysed by kynureninase: KYNU (108300462).
5) 3-Hydroxyanthranilate => 2-Amino-3-carboxymuconate semialdehyde. 3-Hydroxyanthranilate + Oxygen <=> 2-Amino-3-carboxymuconate semialdehyde (R02665, EC 1.13.11.6). Catalysed by 3-hydroxyanthranilate 3,4-dioxygenase: HAAO (108315507).
6) 2-Amino-3-carboxymuconate semialdehyde => Quinolinate. Quinolinate + H2O <=> 2-Amino-3-carboxymuconate semialdehyde (R04293). Non-enzymatic.
7) Quinolinate => Nicotinate D-ribonucleotide. Nicotinate D-ribonucleotide + Diphosphate + CO2 <=> Quinolinate + 5-Phospho-alpha-D-ribose 1-diphosphate (R03348, EC 2.4.2.19). Catalysed by nicotinate-nucleotide pyrophosphorylase (carboxylating): QPRT (108296679).
8) Nicotinate D-ribonucleotide => Deamino-NAD+. ATP + Nicotinate D-ribonucleotide <=> Diphosphate + Deamino-NAD+ (R03005, EC 2.7.7.1, 2.7.7.18). Catalysed by nicotinamide mononucleotide adenylyltransferase: NMNAT1 (108286118), NMNAT3 (108300800), NMNAT2 (108301357).
9) Deamino-NAD+ => NAD+. ATP + Deamino-NAD+ + L-Glutamine + H2O <=> AMP + Diphosphate + NAD+ + L-Glutamate (R00257, EC 6.3.5.1). Catalysed by NAD+ synthase (glutamine-hydrolysing): NADSYN1 (108294120).

Ubiquinone biosynthesis, eukaryotes, 4-hydroxybenzoate + polyprenyl-PP => ubiquinone (module M00128, complete in this genome):
1) 4-Hydroxybenzoate + all-trans-Polyprenyl diphosphate => 4-Hydroxy-3-polyprenylbenzoate. all-trans-Polyprenyl diphosphate + 4-Hydroxybenzoate <=> 4-Hydroxy-3-polyprenylbenzoate + Diphosphate (R05000, EC 2.5.1.39). Catalysed by 4-hydroxybenzoate polyprenyltransferase: COQ2 (108305559).
2) 4-Hydroxy-3-polyprenylbenzoate => 3,4-Dihydroxy-5-polyprenylbenzoate. 4-Hydroxy-3-polyprenylbenzoate + 2 Reduced [2Fe-2S] ferredoxin + Oxygen + 2 H+ <=> 3,4-Dihydroxy-5-polyprenylbenzoate + 2 Oxidized [2Fe-2S] ferredoxin + H2O (R08770, EC 1.14.15.45). Catalysed by 4-hydroxy-3-polyprenylbenzoate 5-hydroxylase / 2-methoxy-6-polyprenylphenol 4-hydroxylase: COQ6 (108304474).
3) 3,4-Dihydroxy-5-polyprenylbenzoate => 3-Methoxy-4-hydroxy-5-polyprenylbenzoate. 3,4-Dihydroxy-5-polyprenylbenzoate + S-Adenosyl-L-methionine <=> 3-Methoxy-4-hydroxy-5-polyprenylbenzoate + S-Adenosyl-L-homocysteine (R08771, EC 2.1.1.114). Catalysed by polyprenyldihydroxybenzoate methyltransferase / 3-demethylubiquinol 3-O-methyltransferase: COQ3 (108288693).
4) 3-Methoxy-4-hydroxy-5-polyprenylbenzoate => 2-Polyprenyl-6-methoxyphenol. 3-Methoxy-4-hydroxy-5-polyprenylbenzoate <=> 2-Polyprenyl-6-methoxyphenol + CO2 (R08772, EC 4.1.1.130). Catalysed by 4-hydroxy-3-methoxy-5-polyprenylbenzoate decarboxylase: COQ4 (108318167).
5) 2-Polyprenyl-6-methoxyphenol => 2-Methoxy-6-all-trans-polyprenyl-1,4-benzoquinol. 2-Polyprenyl-6-methoxyphenol + 2 Reduced [2Fe-2S] ferredoxin + Oxygen + 2 H+ <=> 2-Methoxy-6-all-trans-polyprenyl-1,4-benzoquinol + 2 Oxidized [2Fe-2S] ferredoxin + H2O (R13426, EC 1.14.15.46). Catalysed by 4-hydroxy-3-polyprenylbenzoate 5-hydroxylase / 2-methoxy-6-polyprenylphenol 4-hydroxylase: COQ6.
6) 2-Methoxy-6-all-trans-polyprenyl-1,4-benzoquinol => 5-Methoxy-2-methyl-3-(all-trans-polyprenyl)benzene-1,4-diol. S-Adenosyl-L-methionine + 2-Methoxy-6-all-trans-polyprenyl-1,4-benzoquinol <=> S-Adenosyl-L-homocysteine + 5-Methoxy-2-methyl-3-(all-trans-polyprenyl)benzene-1,4-diol (R09737, EC 2.1.1.201). Catalysed by 2-methoxy-6-polyprenyl-1,4-benzoquinol methylase: COQ5 (108290431).
7) 5-Methoxy-2-methyl-3-(all-trans-polyprenyl)benzene-1,4-diol => 2-Polyprenyl-3-methyl-6-methoxy-1,4-benzoquinone. Reaction R13456. No gene is listed for this step.
8) 2-Polyprenyl-3-methyl-6-methoxy-1,4-benzoquinone => 2-Polyprenyl-3-methyl-5-hydroxy-6-methoxy-1,4-benzoquinone. 2-Polyprenyl-3-methyl-6-methoxy-1,4-benzoquinone + NADH + Oxygen <=> 2-Polyprenyl-3-methyl-5-hydroxy-6-methoxy-1,4-benzoquinone + NAD+ + H2O (R13408, EC 1.14.13.253). Catalysed by 3-demethoxyubiquinone 3-hydroxylase (NADH): COQ7 (108308457).
9) 2-Polyprenyl-3-methyl-5-hydroxy-6-methoxy-1,4-benzoquinone => Ubiquinone. 2-Polyprenyl-3-methyl-5-hydroxy-6-methoxy-1,4-benzoquinone + S-Adenosyl-L-methionine <=> Ubiquinone + S-Adenosyl-L-homocysteine (R08781, EC 2.1.1.64). Catalysed by polyprenyldihydroxybenzoate methyltransferase / 3-demethylubiquinol 3-O-methyltransferase: COQ3.

Adenine ribonucleotide biosynthesis, IMP => ADP,ATP (module M00049, complete in this genome):
1) IMP => N6-(1,2-Dicarboxyethyl)-AMP. GTP + IMP + L-Aspartate <=> GDP + Orthophosphate + N6-(1,2-Dicarboxyethyl)-AMP (R01135, EC 6.3.4.4). Catalysed by adenylosuccinate synthase: ADSS1 (108287187), ADSS2 (108306938).
2) N6-(1,2-Dicarboxyethyl)-AMP => AMP. N6-(1,2-Dicarboxyethyl)-AMP <=> Fumarate + AMP (R01083, EC 4.3.2.2). Catalysed by adenylosuccinate lyase: ADSL (108315401).
3) AMP => ADP. ATP + AMP <=> 2 ADP (R00127, EC 2.7.4.3). Catalysed by adenylate kinase: AK8 (108295409), AK2 (108303801), AK7 (108304110), AK5 (108306444), 108308296, AK4 (108313223), AK1 (108318191); adenylate kinase: AK6 (108303667). Alternatively: Nucleoside triphosphate + AMP <=> NDP + ADP (R00333, EC 2.7.4.10). Catalysed by nucleoside-triphosphate--adenylate kinase: AK3 (108281439).
4) ADP => ATP. ATP + NDP <=> ADP + Nucleoside triphosphate (R00331, EC 2.7.4.6). Catalysed by nucleoside-diphosphate kinase: 108283302, 108284181, NME4 (108290858), NME3 (108291008), NME6 (108293790), NME7 (108308334), 108311244, 108312324.

Pyrimidine ribonucleotide biosynthesis, UMP => UDP/UTP,CDP/CTP (module M00052, complete in this genome):
1) UMP <=> UDP. ATP + UMP <=> ADP + UDP (R00158, EC 2.7.4.14). Catalysed by UMP-CMP kinase: CMPK1 (108290301); UMP-CMP kinase 2, mitochondrial: CMPK2 (108313568).
2) UDP <=> UTP. ATP + UDP <=> ADP + UTP (R00156, EC 2.7.4.6). Catalysed by nucleoside-diphosphate kinase: 108283302, 108284181, NME4, NME3, NME6, NME7, 108311244, 108312324.
3) UTP => CTP. ATP + UTP + Ammonia <=> ADP + Orthophosphate + CTP (R00571, EC 6.3.4.2). Catalysed by CTP synthase: 108296618, CTPS1 (108313406). Alternatively: ATP + UTP + L-Glutamine + H2O <=> ADP + Orthophosphate + CTP + L-Glutamate (R00573, EC 6.3.4.2). Catalysed by CTP synthase: 108296618, CTPS1.
4) CTP <=> CDP. ATP + CDP <=> ADP + CTP (R00570, EC 2.7.4.6). Catalysed by nucleoside-diphosphate kinase: 108283302, 108284181, NME4, NME3, NME6, NME7, 108311244, 108312324.

C1-unit interconversion, eukaryotes (module M00141, complete in this genome):
1) Tetrahydrofolate => 5,10-Methylenetetrahydrofolate. 5,10-Methylenetetrahydrofolate + Glycine + H2O <=> Tetrahydrofolate + L-Serine (R00945, EC 2.1.2.1). Catalysed by glycine hydroxymethyltransferase: SHMT1 (108293473), SHMT2 (108309717).
2) 5,10-Methylenetetrahydrofolate <=> 5,10-Methenyltetrahydrofolate. 5,10-Methylenetetrahydrofolate + NADP+ <=> 5,10-Methenyltetrahydrofolate + NADPH (R01220, EC 1.5.1.5). Catalysed by methylenetetrahydrofolate dehydrogenase (NADP+) / methenyltetrahydrofolate cyclohydrolase / formyltetrahydrofolate synthetase: MTHFD1 (108308242). Alternatively: 5,10-Methylenetetrahydrofolate + NAD+ <=> 5,10-Methenyltetrahydrofolate + NADH (R01218, EC 1.5.1.15). Catalysed by methylenetetrahydrofolate dehydrogenase(NAD+) / 5,10-methenyltetrahydrofolate cyclohydrolase: MTHFD2 (108289300), MTHFD2L (108292192).
3) 5,10-Methenyltetrahydrofolate <=> 10-Formyltetrahydrofolate. 5,10-Methenyltetrahydrofolate + H2O <=> 10-Formyltetrahydrofolate + H+ (R01655, EC 3.5.4.9). Catalysed by methylenetetrahydrofolate dehydrogenase (NADP+) / methenyltetrahydrofolate cyclohydrolase / formyltetrahydrofolate synthetase: MTHFD1; methylenetetrahydrofolate dehydrogenase(NAD+) / 5,10-methenyltetrahydrofolate cyclohydrolase: MTHFD2, MTHFD2L.
4) 10-Formyltetrahydrofolate => Tetrahydrofolate. Tetrahydrofolate + Formate + ATP <=> ADP + Orthophosphate + 10-Formyltetrahydrofolate (R00943, EC 6.3.4.3). Catalysed by methylenetetrahydrofolate dehydrogenase (NADP+) / methenyltetrahydrofolate cyclohydrolase / formyltetrahydrofolate synthetase: MTHFD1; monofunctional C1-tetrahydrofolate synthase, mitochondrial: MTHFD1L (108311655).

Coenzyme A biosynthesis, pantothenate => CoA (module M00120, complete in this genome):
1) Pantothenate => D-4'-Phosphopantothenate. ATP + Pantothenate <=> ADP + D-4'-Phosphopantothenate (R03018, EC 2.7.1.33). Catalysed by type II pantothenate kinase: PANK2 (108286783), PANK1 (108290349), PANK3 (108308597).
2) D-4'-Phosphopantothenate => (R)-4'-Phosphopantothenoyl-L-cysteine. ATP + D-4'-Phosphopantothenate + L-Cysteine <=> AMP + Diphosphate + (R)-4'-Phosphopantothenoyl-L-cysteine (R04230, EC 6.3.2.51). Catalysed by phosphopantothenate---cysteine ligase (ATP): PPCS (108313384).
3) (R)-4'-Phosphopantothenoyl-L-cysteine => Pantetheine 4'-phosphate. (R)-4'-Phosphopantothenoyl-L-cysteine <=> Pantetheine 4'-phosphate + CO2 (R03269, EC 4.1.1.36). Catalysed by phosphopantothenoylcysteine decarboxylase: PPCDC (108296980).
4) Pantetheine 4'-phosphate => Dephospho-CoA. ATP + Pantetheine 4'-phosphate <=> Diphosphate + Dephospho-CoA (R03035, EC 2.7.7.3). Catalysed by phosphopantetheine adenylyltransferase / dephospho-CoA kinase: COASY (108289767).
5) Dephospho-CoA => CoA. ATP + Dephospho-CoA <=> ADP + CoA (R00130, EC 2.7.1.24). Catalysed by phosphopantetheine adenylyltransferase / dephospho-CoA kinase: COASY.

Molybdenum cofactor biosynthesis, GTP => molybdenum cofactor (module M00880, complete in this genome):
1) GTP => (8S)-3',8-Cyclo-7,8-dihydroguanosine 5'-triphosphate. GTP + S-Adenosyl-L-methionine + Reduced acceptor <=> (8S)-3',8-Cyclo-7,8-dihydroguanosine 5'-triphosphate + 5'-Deoxyadenosine + L-Methionine + Acceptor (R09394, EC 4.1.99.22). Catalysed by GTP 3',8-cyclase / cyclic pyranopterin monophosphate synthase: MOCS1 (108291401).
2) (8S)-3',8-Cyclo-7,8-dihydroguanosine 5'-triphosphate => Precursor Z. (8S)-3',8-Cyclo-7,8-dihydroguanosine 5'-triphosphate + H2O <=> Precursor Z + Diphosphate (R11372, EC 4.6.1.17). Catalysed by GTP 3',8-cyclase / cyclic pyranopterin monophosphate synthase: MOCS1.
3) Precursor Z => Molybdopterin. Precursor Z + 2 Thiocarboxy-[sulfur-carrier protein] <=> Molybdopterin + 2 Sulfur-carrier protein (R09395, EC 2.8.1.12). Catalysed by molybdopterin synthase catalytic subunit: MOCS2 (108307759).
4) Molybdopterin => Adenylated molybdopterin. ATP + Molybdopterin <=> Diphosphate + Adenylated molybdopterin (R09726, EC 2.7.7.75). Catalysed by gephyrin: GPHN (108283950).
5) Adenylated molybdopterin => Molybdoenzyme molybdenum cofactor. Adenylated molybdopterin + Molybdate <=> Molybdoenzyme molybdenum cofactor + AMP + H2O (R09735, EC 2.10.1.1). Catalysed by gephyrin: GPHN.

Lipoic acid biosynthesis, animals and bacteria, octanoyl-ACP => dihydrolipoyl-H => dihydrolipoyl-E2 (module M00883, complete in this genome):
1) Octanoyl-[acp] => [Glycine cleavage system H]-N6-octanoyl-L-lysine. Octanoyl-[acp] + Glycine cleavage system H <=> [Glycine cleavage system H]-N6-octanoyl-L-lysine + Acyl-carrier protein (R12428, EC 2.3.1.181). Catalysed by lipoyl(octanoyl) transferase 2: LIPT2 (108307576).
2) [Glycine cleavage system H]-N6-octanoyl-L-lysine => Dihydrolipoylprotein. [Glycine cleavage system H]-N6-octanoyl-L-lysine + [Fe-S] cluster scaffold protein carrying a [4Fe-4S]2+ cluster + 2 S-Adenosyl-L-methionine + 2 Reduced [2Fe-2S] ferredoxin + 8 H+ <=> Dihydrolipoylprotein + [Fe-S] cluster scaffold protein + 2 Hydrogen sulfide + 4 Fe2+ + 2 L-Methionine + 2 5'-Deoxyadenosine + 2 Oxidized [2Fe-2S] ferredoxin (R12424, EC 2.8.1.8). Catalysed by lipoyl synthase: LIAS (108303438), 108304756.
3) Dihydrolipoylprotein => Enzyme N6-(dihydrolipoyl)lysine. Dihydrolipoylprotein + Lipoyl-carrier protein E2 <=> Glycine cleavage system H + Enzyme N6-(dihydrolipoyl)lysine (R12432, EC 2.3.1.204). Catalysed by lipoyltransferase 1: LIPT1 (108301006).

Glutathione biosynthesis, glutamate => glutathione (module M00118, complete in this genome):
1) L-Glutamate => gamma-L-Glutamyl-L-cysteine. ATP + L-Glutamate + L-Cysteine <=> ADP + Orthophosphate + gamma-L-Glutamyl-L-cysteine (R00894, EC 6.3.2.2). Catalysed by glutamate---cysteine ligase catalytic subunit: GCLC (108314145); glutamate---cysteine ligase regulatory subunit: GCLM (108315030).
2) gamma-L-Glutamyl-L-cysteine => Glutathione. ATP + gamma-L-Glutamyl-L-cysteine + Glycine <=> ADP + Orthophosphate + Glutathione (R00497, EC 6.3.2.3). Catalysed by glutathione synthase: GSS (108292722).

Ascorbate biosynthesis, animals, glucose-1P => ascorbate (module M00129, partly present):
1) D-Glucose 1-phosphate => UDP-glucose. UTP + D-Glucose 1-phosphate <=> Diphosphate + UDP-glucose (R00289, EC 2.7.7.9). Catalysed by UTP--glucose-1-phosphate uridylyltransferase: UGP2 (108299715).
2) UDP-glucose => UDP-glucuronate. UDP-glucose + H2O + 2 NAD+ <=> UDP-glucuronate + 2 NADH + 2 H+ (R00286, EC 1.1.1.22). Catalysed by UDPglucose 6-dehydrogenase: UGDH (108303436).
3) UDP-glucuronate => beta-D-Glucuronoside. UDP-glucuronate + ROH <=> UDP + beta-D-Glucuronoside (R01383, EC 2.4.1.17). Catalysed by glucuronosyltransferase: UGT2A1 (108284779), 108284781, 108284782, 108284784, UGT2B17 (108294644), UGT2A3 (108294645), 108294646, 108310620, 108310640.
4) beta-D-Glucuronoside => D-Glucuronate. H2O + beta-D-Glucuronoside <=> D-Glucuronate + Alcohol (R01478, EC 3.2.1.31). Catalysed by beta-glucuronidase: GUSB (108290019).
5) D-Glucuronate => L-Gulonate. L-Gulonate + NADP+ <=> D-Glucuronate + NADPH + H+ (R01481, EC 1.1.1.2). Catalysed by alcohol dehydrogenase (NADP+): AKR1A1 (108312757).
6) L-Gulonate => L-Gulono-1,4-lactone. L-Gulono-1,4-lactone + H2O <=> L-Gulonate (R02933, EC 3.1.1.17). Catalysed by gluconolactonase: RGN (108295539).
7) L-Gulono-1,4-lactone => Ascorbate. Reaction R03184 then R00647 or R10053. No gene is listed for this step.

De novo pyrimidine biosynthesis, glutamine (+ PRPP) => UMP (module M00051, partly present):
1) L-Glutamine => Carbamoyl phosphate. 2 ATP + L-Glutamine + HCO3- + H2O <=> 2 ADP + Orthophosphate + L-Glutamate + Carbamoyl phosphate (R00575, EC 6.3.5.5). Catalysed by carbamoyl-phosphate synthase / aspartate carbamoyltransferase / dihydroorotase: CAD (108315922).
2) Carbamoyl phosphate => N-Carbamoyl-L-aspartate. Carbamoyl phosphate + L-Aspartate <=> Orthophosphate + N-Carbamoyl-L-aspartate (R01397, EC 2.1.3.2). Catalysed by carbamoyl-phosphate synthase / aspartate carbamoyltransferase / dihydroorotase: CAD.
3) N-Carbamoyl-L-aspartate => (S)-Dihydroorotate. (S)-Dihydroorotate + H2O <=> N-Carbamoyl-L-aspartate (R01993, EC 3.5.2.3). Catalysed by carbamoyl-phosphate synthase / aspartate carbamoyltransferase / dihydroorotase: CAD.
4) (S)-Dihydroorotate => Orotate. (S)-Dihydroorotate + Quinone <=> Orotate + Hydroquinone (R01868, EC 1.3.5.2). Catalysed by dihydroorotate dehydrogenase: DHODH (108311794).
5) Orotate + 5-Phospho-alpha-D-ribose 1-diphosphate => Orotidine 5'-phosphate. Orotidine 5'-phosphate + Diphosphate <=> Orotate + 5-Phospho-alpha-D-ribose 1-diphosphate (R01870, EC 2.4.2.10). Catalysed by uridine monophosphate synthetase: 108294215, 108294219.
6) Orotidine 5'-phosphate => UMP. Orotidine 5'-phosphate <=> UMP + CO2 (R00965, EC 4.1.1.23). Catalysed by uridine monophosphate synthetase: 108294215, 108294219.

Heme biosynthesis, bacteria, glutamyl-tRNA => coproporphyrin III => heme (module M00926, partly present):
1) L-Glutamyl-tRNA(Glu) => (S)-4-Amino-5-oxopentanoate. Reaction R04109. No gene is listed for this step.
2) (S)-4-Amino-5-oxopentanoate => 5-Aminolevulinate. Reaction R02272. No gene is listed for this step.
3) 5-Aminolevulinate => Porphobilinogen. Reaction R00036 (ALAD), as in step 2 of module M00868.
4) Porphobilinogen => Hydroxymethylbilane. Reaction R00084 (HMBS), as in step 3 of module M00868.
5) Hydroxymethylbilane => Uroporphyrinogen III. Reaction R03165 (UROS), as in step 4 of module M00868.
6) Uroporphyrinogen III => Coproporphyrinogen III. Reaction R03197 (UROD), as in step 5 of module M00868.
7) Coproporphyrinogen III => Coproporphyrin III. Coproporphyrinogen III + 3 Oxygen <=> Coproporphyrin III + 3 Hydrogen peroxide (R04178, EC 1.3.3.15). Catalysed by protoporphyrinogen/coproporphyrinogen III oxidase: 108289058, PPOX.
8) Coproporphyrin III => Fe-coproporphyrin III. Fe-coproporphyrin III + 2 H+ <=> Coproporphyrin III + Fe2+ (R11329, EC 4.99.1.9). Catalysed by protoporphyrin/coproporphyrin ferrochelatase: FECH.
9) Fe-coproporphyrin III => Heme. Reaction R11522. No gene is listed for this step.

NAD biosynthesis, aspartate => quinolinate => NAD (module M00115, partly present):
1) L-Aspartate => Iminoaspartate. L-Aspartate + NAD+ <=> Iminoaspartate + NADH + H+ (R07410, EC 1.4.1.21). Catalysed by aspartate dehydrogenase: ASPDH (108291991). Alternatively: L-Aspartate + NADP+ <=> Iminoaspartate + NADPH + H+ (R07407, EC 1.4.1.21). Catalysed by aspartate dehydrogenase: ASPDH.
2) Iminoaspartate => Quinolinate. Reaction R04292. No gene is listed for this step.
3) Quinolinate => Nicotinate D-ribonucleotide. Reaction R03348 (QPRT), as in step 7 of module M00912.
4) Nicotinate D-ribonucleotide => Deamino-NAD+. Reaction R03005 (NMNAT1, NMNAT3, NMNAT2), as in step 8 of module M00912.
5) Deamino-NAD+ => NAD+. Reaction R00257 (NADSYN1), as in step 9 of module M00912.

Lipoic acid biosynthesis, plants and bacteria, octanoyl-ACP => dihydrolipoyl-E2/H (module M00881, partly present):
1) Octanoyl-[acp] => [Lipoyl-carrier protein E2]-N6-octanoyl-L-lysine. Octanoyl-[acp] + Lipoyl-carrier protein E2 <=> [Lipoyl-carrier protein E2]-N6-octanoyl-L-lysine + Acyl-carrier protein (R12427, EC 2.3.1.181). Catalysed by lipoyltransferase 1: LIPT1.
2) [Lipoyl-carrier protein E2]-N6-octanoyl-L-lysine => Enzyme N6-(dihydrolipoyl)lysine. [Lipoyl-carrier protein E2]-N6-octanoyl-L-lysine + [Fe-S] cluster scaffold protein carrying a [4Fe-4S]2+ cluster + 2 S-Adenosyl-L-methionine + 2 Reduced [2Fe-2S] ferredoxin + 8 H+ <=> Enzyme N6-(dihydrolipoyl)lysine + [Fe-S] cluster scaffold protein + 2 Hydrogen sulfide + 4 Fe2+ + 2 L-Methionine + 2 5'-Deoxyadenosine + 2 Oxidized [2Fe-2S] ferredoxin (R12423, EC 2.8.1.8). Catalysed by lipoyl synthase: LIAS, 108304756.
3) From the substrate of step 1: Octanoyl-[acp] => [Glycine cleavage system H]-N6-octanoyl-L-lysine. Reaction R12428 (LIPT2), as in step 1 of module M00883.
4) [Glycine cleavage system H]-N6-octanoyl-L-lysine => Dihydrolipoylprotein. Reaction R12424 (LIAS, 108304756), as in step 2 of module M00883.

Further reactions:
  L-Glutamate => L-Glutamyl-tRNA(Glu). tRNA(Glu) + L-Glutamate + ATP <=> L-Glutamyl-tRNA(Glu) + Diphosphate + AMP (R05578, EC 6.1.1.17). Catalysed by glutamyl-tRNA synthetase: EARS2 (108308522); bifunctional glutamyl/prolyl-tRNA synthetase: EPRS1 (108302606).
  Malonyl-[acp] methyl ester => 3-Ketoglutaryl-[acp] methyl ester. Malonyl-[acp] methyl ester + Malonyl-[acyl-carrier protein] <=> 3-Ketoglutaryl-[acp] methyl ester + CO2 + Acyl-carrier protein (R10115, EC 2.3.1.179). Catalysed by 3-oxoacyl-[acyl-carrier-protein] synthase II: OXSM (108287676).
  Glutaryl-[acp] methyl ester => 3-Ketopimeloyl-[acp] methyl ester. Glutaryl-[acp] methyl ester + Malonyl-[acyl-carrier protein] <=> 3-Ketopimeloyl-[acp] methyl ester + CO2 + Acyl-carrier protein (R10119, EC 2.3.1.179). Catalysed by 3-oxoacyl-[acyl-carrier-protein] synthase II: OXSM.
  Riboflavin => FMN. ATP + Riboflavin <=> ADP + FMN (R00549, EC 2.7.1.26). Catalysed by riboflavin kinase: RFK (108314346).
  FMN => FAD. ATP + FMN <=> Diphosphate + FAD (R00161, EC 2.7.7.2). Catalysed by FAD synthetase: FLAD1 (108292464).
  5-Methoxy-2-methyl-3-(all-trans-polyprenyl)benzene-1,4-diol => 3-Demethylubiquinol. 5-Methoxy-2-methyl-3-(all-trans-polyprenyl)benzene-1,4-diol + Reduced acceptor + Oxygen <=> 3-Demethylubiquinol + Acceptor + H2O (R12067, EC 1.14.99.60). Catalysed by 3-demethoxyubiquinol 3-hydroxylase: COQ7.
  Cob(II)yrinate a,c diamide => Adenosyl cobyrinate a,c diamide. 2 ATP + 2 Cob(II)yrinate a,c diamide + [Reduced NADPH---hemoprotein reductase] <=> 2 Triphosphate + 2 Adenosyl cobyrinate a,c diamide + [Oxidized NADPH---hemoprotein reductase] (R12184, EC 2.5.1.17). Catalysed by cob(I)alamin adenosyltransferase: MMAB (108313306).
  D-Fructose 6-phosphate => D-Mannose 6-phosphate. D-Mannose 6-phosphate <=> D-Fructose 6-phosphate (R00772, EC 5.3.1.8). Catalysed by mannose-6-phosphate isomerase: MPI (108296973).
  D-Mannose 6-phosphate <=> D-Mannose 1-phosphate (R01818, EC 5.4.2.8). Catalysed by phosphomannomutase: PMM1 (108290492), PMM2 (108308068).
  D-Mannose 1-phosphate => GDP-mannose. GTP + D-Mannose 1-phosphate <=> Diphosphate + GDP-mannose (R00885, EC 2.7.7.13). Catalysed by mannose-1-phosphate guanylyltransferase: GMPPB (108285629), GMPPA (108309109).
  Dihydropteroate => Dihydrofolate. ATP + Dihydropteroate + L-Glutamate <=> ADP + Orthophosphate + Dihydrofolate (R02237, EC 6.3.2.17). Catalysed by folylpolyglutamate synthase: FPGS (108318249).
  Dihydrofolate <=> Tetrahydrofolate. Tetrahydrofolate + NAD+ <=> Dihydrofolate + NADH + H+ (R00936, EC 1.5.1.3). Catalysed by dihydrofolate reductase: DHFR (108288572), DHFR2 (108297092), 108314003.
  Dihydrofolate <=> Tetrahydrofolate. Tetrahydrofolate + NADP+ <=> Dihydrofolate + NADPH + H+ (R00939, EC 1.5.1.3). Catalysed by dihydrofolate reductase: DHFR, DHFR2, 108314003.
  2-Oxo-3-hydroxy-4-phosphobutanoate <=> O-Phospho-4-hydroxy-L-threonine. O-Phospho-4-hydroxy-L-threonine + 2-Oxoglutarate <=> 2-Oxo-3-hydroxy-4-phosphobutanoate + L-Glutamate (R05085, EC 2.6.1.52). Catalysed by phosphoserine aminotransferase: 108282577, PSAT1 (108314357).
  Pyridoxine phosphate => Pyridoxal phosphate. Pyridoxine phosphate + Oxygen <=> Hydrogen peroxide + Pyridoxal phosphate (R00278, EC 1.4.3.5). Catalysed by pyridoxamine 5'-phosphate oxidase: PNPO (108281484).
  Thiamin monophosphate => Thiamine. Thiamin monophosphate + H2O <=> Thiamine + Orthophosphate (R02135, EC 3.1.3.1). Catalysed by alkaline phosphatase: ALPL (108288034), 108294611, 108294612.
  Thiamine => Thiamin diphosphate. ATP + Thiamine <=> AMP + Thiamin diphosphate (R00619, EC 2.7.6.2). Catalysed by thiamine pyrophosphokinase: TPK1 (108289067), 119471838.
  L-Valine <=> 3-Methyl-2-oxobutanoic acid. L-Valine + 2-Oxoglutarate <=> 3-Methyl-2-oxobutanoic acid + L-Glutamate (R01214, EC 2.6.1.42). Catalysed by branched-chain amino acid aminotransferase: BCAT2 (108283898), BCAT1 (108300268).
  3-Aminopropanal => beta-Alanine. 3-Aminopropanal + NAD+ + H2O <=> beta-Alanine + NADH + H+ (R00904, EC 1.2.1.3). Catalysed by aldehyde dehydrogenase (NAD+): ALDH3A2 (108293488), ALDH2 (108313968), ALDH1B1 (108314299).
  7,8-Dihydroneopterin 3'-triphosphate => 7,8-Dihydroneopterin. 7,8-Dihydroneopterin 3'-triphosphate + 3 H2O <=> 7,8-Dihydroneopterin + 3 Orthophosphate (R04620, EC 3.1.3.1). Catalysed by alkaline phosphatase: ALPL, 108294611, 108294612.
  Phylloquinol => Vitamin K1 epoxide. Gla protein + Vitamin K1 epoxide + H2O <=> Gla protein precursor + Phylloquinol + CO2 + Oxygen (R05144, EC 4.1.1.90). Catalysed by vitamin K-dependent gamma-carboxylase: GGCX (108295705).
  Vitamin K1 epoxide => Phylloquinone. Phylloquinone + Oxidized dithiothreitol + H2O <=> Vitamin K1 epoxide + Dithiothreitol (R03511, EC 1.17.4.4). Catalysed by vitamin-K-epoxide reductase (warfarin-sensitive): VKORC1L1 (108290018), VKORC1 (108293888), 108296609.
  Phylloquinone => Phylloquinol. Phylloquinone + NADH + H+ <=> Phylloquinol + NAD+ (R03816, EC 1.6.5.2). Catalysed by NAD(P)H dehydrogenase (quinone): NQO1 (108311775).
  Heme => Heme O. Heme + H2O + trans,trans-Farnesyl diphosphate <=> Heme O + Diphosphate (R07411, EC 2.5.1.141). Catalysed by heme o synthase: 108306453.
  Heme O => Heme A. Heme O + H2O + 2 Acceptor <=> Heme A + 2 Reduced acceptor (R07412, EC 1.17.99.9). Catalysed by heme a synthase: COX15 (108306385).
  GTP => 7,8-Dihydroneopterin 3'-triphosphate. GTP + H2O <=> 7,8-Dihydroneopterin 3'-triphosphate + Formate (R00424, EC 3.5.4.16). Catalysed by GTP cyclohydrolase IA: GCH1 (108289632).
  7,8-Dihydroneopterin 3'-triphosphate => 6-Pyruvoyltetrahydropterin. 7,8-Dihydroneopterin 3'-triphosphate <=> 6-Pyruvoyltetrahydropterin + Triphosphate (R04286, EC 4.2.3.12). Catalysed by 6-pyruvoyltetrahydropterin/6-carboxytetrahydropterin synthase: PTS (108300509).
  6-Pyruvoyltetrahydropterin => Tetrahydrobiopterin. Tetrahydrobiopterin + 2 NADP+ <=> 6-Pyruvoyltetrahydropterin + 2 NADPH + 2 H+ (R08208, EC 1.1.1.153). Catalysed by sepiapterin reductase: SPR (108299611).
  Menaquinol => 2,3-Epoxymenaquinone. 2,3-Epoxymenaquinone + Gla protein + H2O <=> Menaquinol + Gla protein precursor + CO2 + Oxygen (R09991, EC 4.1.1.90). Catalysed by vitamin K-dependent gamma-carboxylase: GGCX.
  2,3-Epoxymenaquinone => Menaquinone. 2,3-Epoxymenaquinone + Dithiothreitol <=> Menaquinone + Oxidized dithiothreitol + H2O (R09992, EC 1.17.4.4). Catalysed by vitamin-K-epoxide reductase (warfarin-sensitive): VKORC1L1, VKORC1, 108296609.
  Menaquinone => Menaquinol. Menaquinone + H+ + NADH <=> Menaquinol + NAD+ (R02964, EC 1.6.5.2). Catalysed by NAD(P)H dehydrogenase (quinone): NQO1.
  NAD+ => NADP+. ATP + NAD+ <=> ADP + NADP+ (R00104, EC 2.7.1.23). Catalysed by NAD+ kinase: NADK (108313945), NADK2 (108317629).
  Dihydrofolate <=> Folate. Dihydrofolate + NAD+ <=> Folate + NADH + H+ (R02235, EC 1.5.1.3). Catalysed by dihydrofolate reductase: DHFR, DHFR2, 108314003.
  Folate => Tetrahydrofolate. Tetrahydrofolate + 2 NAD+ <=> Folate + 2 NADH + 2 H+ (R00937, EC 1.5.1.3). Catalysed by dihydrofolate reductase: DHFR, DHFR2, 108314003.
  Tetrahydrofolate <=> THF-L-glutamate. ATP + Tetrahydrofolate + L-Glutamate <=> ADP + Orthophosphate + THF-L-glutamate (R00942, EC 6.3.2.17). Catalysed by folylpolyglutamate synthase: FPGS.
  Folate => Tetrahydrofolate. Tetrahydrofolate + 2 NADP+ <=> Folate + 2 NADPH + 2 H+ (R00940, EC 1.5.1.3). Catalysed by dihydrofolate reductase: DHFR, DHFR2, 108314003.
  Dihydrofolate <=> Folate. Dihydrofolate + NADP+ <=> Folate + NADPH + H+ (R02236, EC 1.5.1.3). Catalysed by dihydrofolate reductase: DHFR, DHFR2, 108314003.
  Enzyme N6-(dihydrolipoyl)lysine <=> Enzyme N6-(lipoyl)lysine. Enzyme N6-(dihydrolipoyl)lysine + NAD+ <=> Enzyme N6-(lipoyl)lysine + NADH + H+ (R07618, EC 1.8.1.4). Catalysed by dihydrolipoyl dehydrogenase: DLD (108316759).
  beta-Carotene => Retinal. beta-Carotene + Oxygen <=> 2 Retinal (R00032, EC 1.13.11.63). Catalysed by beta-carotene 15,15'-dioxygenase: BCO1 (108313451).
  Pyridoxal <=> Pyridoxal phosphate. Pyridoxal phosphate + H2O <=> Pyridoxal + Orthophosphate (R00173, EC 3.1.3.74). Catalysed by pyridoxal phosphatase: PDXP (108289480); pyridoxal phosphate phosphatase PHOSPHO2: PHOSPHO2 (108295273).
  Pyridoxal <=> Pyridoxal phosphate. ATP + Pyridoxal <=> ADP + Pyridoxal phosphate (R00174, EC 2.7.1.35). Catalysed by pyridoxine kinase: PDXK (108311201).
  L-Methionine => S-Adenosyl-L-methionine. Orthophosphate + Diphosphate + S-Adenosyl-L-methionine <=> ATP + L-Methionine + H2O (R00177, EC 2.5.1.6). Catalysed by S-adenosylmethionine synthetase: MAT1A (108281519), MAT2A (108295704), MAT2B (108308572).
  Nicotinate => Nicotinate D-ribonucleotide. Nicotinate D-ribonucleotide + Diphosphate + ADP + Orthophosphate <=> Nicotinate + 5-Phospho-alpha-D-ribose 1-diphosphate + ATP + H2O + H+ (R01724, EC 6.3.4.21). Catalysed by nicotinate phosphoribosyltransferase: NAPRT (108291280).
  Cob(I)alamin => Cobamide coenzyme. ATP + Cob(I)alamin <=> Triphosphate + Cobamide coenzyme (R01492, EC 2.5.1.17). Catalysed by cob(I)alamin adenosyltransferase: MMAB.
  Pyridoxine <=> Pyridoxine phosphate. ATP + Pyridoxine <=> ADP + Pyridoxine phosphate (R01909, EC 2.7.1.35). Catalysed by pyridoxine kinase: PDXK.
  Pyridoxine <=> Pyridoxine phosphate. Pyridoxine + Orthophosphate <=> Pyridoxine phosphate + H2O (R01911, EC 3.1.3.74). Catalysed by pyridoxal phosphatase: PDXP; pyridoxal phosphate phosphatase PHOSPHO2: PHOSPHO2.
  Retinol <=> Retinal. Retinol + NAD+ <=> Retinal + NADH + H+ (R02124, EC 1.1.1.105). Catalysed by 17beta-estradiol 17-dehydrogenase / all-trans-retinol dehydrogenase (NAD+) / 3alpha(17beta)-hydroxysteroid dehydrogenase (NAD+): HSD17B6 (108309703); all-trans-retinol dehydrogenase (NAD+): SDR16C5 (108306739).
  3-(4-Hydroxyphenyl)pyruvate => Homogentisate. 3-(4-Hydroxyphenyl)pyruvate + Oxygen <=> Homogentisate + CO2 (R02521, EC 1.13.11.27). Catalysed by 4-hydroxyphenylpyruvate dioxygenase: HPD (108315145).
  L-Cysteine => [Enzyme]-S-sulfanylcysteine. [Enzyme]-cysteine + L-Cysteine <=> [Enzyme]-S-sulfanylcysteine + L-Alanine (R07460, EC 2.8.1.7). Catalysed by cysteine desulfurase: NFS1 (108292418).
  Retinol <=> Retinal. Retinol + NADP+ <=> Retinal + NADPH + H+ (R08379, EC 1.1.1.300). Catalysed by short-chain dehydrogenase/reductase 3: DHRS3 (108286613); retinol dehydrogenase 11: RDH11 (108284224); retinol dehydrogenase 12: RDH12 (108284251); retinol dehydrogenase 13: RDH13 (108316602).
  7,8-Dihydrobiopterin => Tetrahydrobiopterin. Tetrahydrobiopterin + NADP+ <=> 7,8-Dihydrobiopterin + NADPH + H+ (R11765, EC 1.5.1.3). Catalysed by dihydrofolate reductase: DHFR, DHFR2, 108314003.
  THF-polyglutamate <=> THF-polyglutamate. ATP + THF-polyglutamate(n) + L-Glutamate <=> ADP + Orthophosphate + THF-polyglutamate(n+1) (R04241, EC 6.3.2.17). Catalysed by folylpolyglutamate synthase: FPGS.
  THF-polyglutamate => Tetrahydrofolate. THF-polyglutamate + (n-1) H2O <=> Tetrahydrofolate + (n-1) L-Glutamate (R04242, EC 3.4.19.9). Catalysed by gamma-glutamyl hydrolase: GGH (108288428).

Modules complete in this genome:
  Ubiquinone biosynthesis, eukaryotes, 4-hydroxybenzoate + polyprenyl-PP => ubiquinone (M00128)
  Adenine ribonucleotide biosynthesis, IMP => ADP,ATP (M00049)
  Pyrimidine ribonucleotide biosynthesis, UMP => UDP/UTP,CDP/CTP (M00052)
  C1-unit interconversion, eukaryotes (M00141)
  Glutathione biosynthesis, glutamate => glutathione (M00118)
  Coenzyme A biosynthesis, pantothenate => CoA (M00120)
  Heme biosynthesis, animals and fungi, glycine => heme (M00868)
  Tetrahydrobiopterin biosynthesis, GTP => BH4 (M00842)
  Lipoic acid biosynthesis, eukaryotes, octanoyl-ACP => dihydrolipoyl-H (M00882)
  Lipoic acid biosynthesis, animals and bacteria, octanoyl-ACP => dihydrolipoyl-H => dihydrolipoyl-E2 (M00883)
  Molybdenum cofactor biosynthesis, GTP => molybdenum cofactor (M00880)
  NAD biosynthesis, tryptophan => quinolinate => NAD (M00912)
